One subsystem of 1952454.0 (lanl/friendlyNets), a genome-scale metabolic model of Prevotellaceae bacterium UBA1633: 28 reactions and 10 genes.
The model file names no subsystems; reactions are grouped by the subsystem or pathway that their identifiers have in BiGG, VMH, KEGG or MetaCyc, so a group may be only a fragment of its pathway.

reaction | equation | compartment | EC | gene rule | PMID
(3R)-3-Hydroxybutanoyl-[acyl-carrier-protein] hydro-lyase | (R)-3-Hydroxyoctanoyl-[acyl-carrier protein] ⇌ (2E)-Octenoyl-[acp] + H2O | cytosol | 2.3.1.85, 2.3.1.86, 4.2.1.58 | MCI7776770.1 | -
(3R)-3-Hydroxybutanoyl-[acyl-carrier-protein] hydro-lyase | (R)-3-Hydroxybutanoyl-[acyl-carrier protein] ⇌ But-2-enoyl-[acyl-carrier protein] + H2O | cytosol | 4.2.1.58 | MCI7776770.1 | -
[Acyl-carrier-protein] acetyltransferase | hexadecanoyl-acp + CoA + H+ ⇌ Palmitoyl-CoA + ACP | cytosol | - | MCI7777617.1 | -
Malonyl-CoA:[acyl-carrier-protein] S-malonyltransferase | Malonyl-CoA + H+ + ACP ⇌ CoA + Malonyl-acyl-carrierprotein- | cytosol | 2.3.1.39, 2.3.1.85, 2.3.1.86 | MCI7776926.1 or MCI7777617.1 | -
butyryl-[acyl-carrier protein]:malonyl-[acyl-carrier-protein] C-acyltransferase (decarboxylating) | Butyryl-ACP + Malonyl-acyl-carrierprotein- → 3-Oxohexanoyl-[acp] + CO2 + ACP | cytosol | 2.3.1.179, 2.3.1.180, 2.3.1.41 | MCI7776927.1 | -
(3R)-3-Hydroxyhexanoyl-[acyl-carrier-protein]:NADP+ oxidoreductase | D-3-Hydroxyhexanoyl-[acp] + NADP ⇌ NADPH + 3-Oxohexanoyl-[acp] | cytosol | 1.1.1.100, 2.3.1.85, 2.3.1.86 | MCI7777386.1 | -
acetyl-CoA:[acyl-carrier-protein] S-acetyltransferase | Acetyl-CoA + ACP ⇌ CoA + Acetyl-ACP | cytosol | 2.3.1.179, 2.3.1.180, 2.3.1.38 | MCI7776926.1 | -
Acyl-[acyl-carrier-protein]:malonyl-[acyl-carrier-protein] C-acyltransferase (decarboxylating) | Acetyl-ACP + Malonyl-acyl-carrierprotein- → Acetoacetyl-ACP + CO2 + ACP | cytosol | 2.3.1.179, 2.3.1.180, 2.3.1.41 | MCI7776927.1 | -
(3R)-3-Hydroxybutanoyl-[acyl-carrier protein]:NADP+ oxidoreductase | NADP + (R)-3-Hydroxybutanoyl-[acyl-carrier protein] ⇌ NADPH + Acetoacetyl-ACP | cytosol | 1.1.1.100, 2.3.1.85, 2.3.1.86 | MCI7777386.1 | -
hexanoyl-[acyl-carrier protein]:malonyl-[acyl-carrier-protein] C-acyltransferase (decarboxylating) | Hexanoyl-ACP + H+ + Malonyl-acyl-carrierprotein- → 3-oxooctanoyl-acp + CO2 + ACP | cytosol | 2.3.1.179, 2.3.1.180, 2.3.1.41 | MCI7776927.1 | -
(3R)-3-Hydroxyoctanoyl-[acyl-carrier-protein]:NADP+ oxidoreductase | NADP + (R)-3-Hydroxyoctanoyl-[acyl-carrier protein] ⇌ NADPH + H+ + 3-oxooctanoyl-acp | cytosol | 1.1.1.100, 2.3.1.85, 2.3.1.86 | MCI7777386.1 | -
Decanoyl-[acyl-carrier protein]:malonyl-[acyl-carrier-protein] C-acyltransferase (decarboxylating) | Decanoyl-ACP + Malonyl-acyl-carrierprotein- → 3-oxododecanoyl-acp + CO2 + ACP | cytosol | 2.3.1.179, 2.3.1.180, 2.3.1.41 | MCI7776927.1 | -
(3R)-3-Hydroxydodecanoyl-[acyl-carrier-protein]:NADP+ oxidoreductase | D-3-Hydroxydodecanoyl-[acp] + NADP ⇌ NADPH + 3-oxododecanoyl-acp | cytosol | 1.1.1.100, 2.3.1.85, 2.3.1.86 | MCI7777386.1 | -
dodecanoyl-[acyl-carrier-protein]:malonyl-[acyl-carrier-protein] C-acyltransferase (decarboxylating) | Dodecanoyl-ACP + Malonyl-acyl-carrierprotein- → 3-oxotetradecanoyl-acp + CO2 + ACP | cytosol | 2.3.1.179, 2.3.1.180, 2.3.1.41 | MCI7776927.1 | -
(3R)-3-Hydroxytetradecanoyl-[acyl-carrier-protein]:NADP+ oxidoreductase | NADP + HMA ⇌ NADPH + 3-oxotetradecanoyl-acp | cytosol | 1.1.1.100, 2.3.1.85, 2.3.1.86 | MCI7777386.1 | -
Tetradecanoyl-[acyl-carrier protein]:malonyl-[acyl-carrier-protein] C-acyltransferase (decarboxylating) | Myristoyl-ACP + Malonyl-acyl-carrierprotein- → CO2 + 3-oxohexadecanoyl-acp + ACP | cytosol | 2.3.1.179, 2.3.1.180, 2.3.1.41 | MCI7776927.1 | -
(3R)-3-Hydroxypalmitoyl-[acyl-carrier-protein]:NADP+ oxidoreductase | R-3-hydroxypalmitoyl-acyl-carrierprotein- + NADP ⇌ 3-oxohexadecanoyl-acp + NADPH | cytosol | 1.1.1.100, 2.3.1.85, 2.3.1.86 | MCI7777386.1 | -
Octanoyl-[acyl-carrier protein]:malonyl-[acyl-carrier-protein] C-acyltransferase (decarboxylating) | Octanoyl-ACP + Malonyl-acyl-carrierprotein- → CO2 + 3-oxodecanoyl-acp + ACP | cytosol | 2.3.1.179, 2.3.1.180, 2.3.1.41 | MCI7776927.1 | -
(3R)-3-Hydroxydecanoyl-[acyl-carrier-protein]:NADP+ oxidoreductase | (R)-3-Hydroxydecanoyl-[acyl-carrier protein] + NADP ⇌ 3-oxodecanoyl-acp + NADPH + H+ | cytosol | 1.1.1.100, 2.3.1.85, 2.3.1.86 | MCI7777386.1 | -
Dodecanoyl-[acyl-carrier-protein] hydrolase | H2O + Dodecanoyl-ACP → ddca + H+ + ACP | cytosol | 3.1.2.14, 3.1.2.21 | MCI7775969.1 | -
Oleoyl-[acyl-carrier-protein] hydrolase | H2O + hexadecanoyl-acp → Palmitate + ACP | cytosol | 2.3.1.85, 3.1.2.14 | MCI7775969.1 | -
Palmitate:CoA ligase (AMP-forming) | ATP + CoA + Palmitate → PPi + AMP + H+ + Palmitoyl-CoA | cytosol | 6.2.1.3 | MCI7776170.1 or MCI7777867.1 or MCI7777658.1 or MCI7776220.1 | -
fatty-acyl-ACP hydrolase | Octanoyl-ACP + H2O → octanoate + H+ + ACP | cytosol | 3.1.2.-, 3.1.2.14 | MCI7775969.1 | -
(3R)-3-Hydroxybutanoyl-[acyl-carrier-protein] hydro-lyase | D-3-Hydroxyhexanoyl-[acp] ⇌ (2E)-Hexenoyl-[acp] + H2O | cytosol | 2.3.1.85, 2.3.1.86, 4.2.1.58 | MCI7776770.1 | -
(3R)-3-Hydroxybutanoyl-[acyl-carrier-protein] hydro-lyase | D-3-Hydroxydodecanoyl-[acp] ⇌ (2E)-Dodecenoyl-[acp] + H2O | cytosol | 2.3.1.85, 2.3.1.86, 4.2.1.58 | MCI7776770.1 | -
fatty-acyl-ACP hydrolase | H2O + Decanoyl-ACP → Decanoate + H+ + ACP | cytosol | 3.1.2.-, 3.1.2.14 | MCI7775969.1 | -
(3R)-3-Hydroxypalmitoyl-[acyl-carrier-protein] hydro-lyase | R-3-hydroxypalmitoyl-acyl-carrierprotein- ⇌ (2E)-Hexadecenoyl-[acp] + H2O | cytosol | 2.3.1.85, 2.3.1.86, 4.2.1.61 | MCI7776770.1 | -
Acetyl-CoA:carbon-dioxide ligase (ADP-forming) | ATP + Acetyl-CoA + H2CO3 → ADP + Phosphate + H+ + Malonyl-CoA | cytosol | 6.4.1.2 | - | -

Genes: MCI7776770.1, MCI7776927.1, MCI7777617.1, MCI7777386.1, MCI7775969.1, MCI7776926.1, MCI7776170.1, MCI7777867.1, MCI7777658.1, MCI7776220.1

Subsystem: Fatty acid biosynthesis